One subsystem of AGORA 1.03 Enterobacter asburiae LF7a, a genome-scale metabolic model of Enterobacter asburiae LF7a: 4 reactions and 11 genes.

1. 2,3-dihydroxybenzoate adenylate synthase, EC 2.7.7.58
   2,3-Dihydroxybenzoate + ATP + proton -> (2,3-Dihydroxybenzoyl)adenylate + Diphosphate  (cytosol)
   Genes: g.27062.CDS.1221

2. Malonate decarboxylase
   Malonate + proton -> acetate + carbon dioxide  (cytosol)
   Genes: g.27062.CDS.4287 and g.27062.CDS.4571 and g.27062.CDS.4157 and g.27062.CDS.4594 and g.27062.CDS.4140 and g.27062.CDS.4210 and g.27062.CDS.4415

3. NADPH protein-disulfide oxidoreductase
   Nicotinamide adenine dinucleotide phosphate + Protein dithiol <-> proton + Nicotinamide adenine dinucleotide phosphate - reduced + Protein disulfide  (cytosol)
   Genes: g.27062.CDS.3038 or g.27062.CDS.371

4. Peptide-methionine thioredoxin-disulfide S-oxidoreductase
   Water + Peptide-L-methionine + Oxidized thioredoxin <-> Peptide-L-methionine (R)-S-oxide + Reduced thioredoxin  (cytosol)
   Genes: g.27062.CDS.1067

Genes: g.27062.CDS.1221, g.27062.CDS.4287, g.27062.CDS.4571, g.27062.CDS.4157, g.27062.CDS.4594, g.27062.CDS.4140, g.27062.CDS.4210, g.27062.CDS.4415, g.27062.CDS.3038, g.27062.CDS.371, g.27062.CDS.1067

Subsystem: Others